One subsystem of Model Exported from COBRA Toolbox (emilpaulitz/PCM), a genome-scale metabolic model of Arabidopsis thaliana: 5 reactions and 3 genes.

- 2 Adenosine 5-triphosphate + Ammonia + Bicarbonate → 2 Adenosine 5-diphosphate + Orthophosphate + 2 H+, proton + Carbamoyl phosphate in the chloroplast. rxn07456 (EC 6.3.5.5), encoded by lcl_JAHRHJ020000005.1_prot_KAH9314401.1_950.
- N-(L-Arginino)succinate ⇌ L-Arginine + 2 H+, proton + Fumarate in the chloroplast. 2-(Nomega-L-arginino)succinate arginine-lyase (fumarate-forming) (EC 4.3.2.1), encoded by KI387_023500.
- H2O, water + L-Arginine ⇌ L-Ornithine + Urea in the chloroplast. L-arginine amidinohydrolase (EC 3.5.3.1), encoded by ARGAH2. Imported from aragem model, gpr from Uniprot
- L-Ornithine + Carbamoyl phosphate ⇌ Orthophosphate + L-Citrulline in the chloroplast. Carbamoyl-phosphate:L-ornithine carbamoyltransferase (EC 2.1.3.3), no gene assigned.
- Adenosine 5-triphosphate + Aspartate + L-Citrulline → Diphosphate, Pyrophosphate + Adenosine 5-monophosphate + N-(L-Arginino)succinate in the chloroplast. L-Citrulline:L-aspartate ligase (AMP-forming) (EC 6.3.4.5), no gene assigned.

Subsystem: MetaCyc:urea cycle